One subsystem of Lactobacillus floricola DSM 23037 = JCM 16512 (Tjmoutinho/Lactobacillus), a genome-scale metabolic model of Holzapfeliella floricola DSM 23037 = JCM 16512: 4 reactions and 2 genes.
The model file names no subsystems; reactions are grouped by the subsystem or pathway that their identifiers have in BiGG, VMH, KEGG or MetaCyc, so a group may be only a fragment of its pathway.

reaction | equation | compartment | EC | gene rule | PMID
chenodeoxycholoyltaurine amidohydrolase | H2O + Taurochenodeoxycholate <-> Taurine + Chenodiol | cytosol | 3.5.1.24, 3.5.1.74 | 1423744_._3_._peg_._1476 or 1423744_._3_._peg_._1828 | -
Taurocholate amidohydrolase | H2O + Taurocholate <-> Taurine + Cholate | cytosol | 3.5.1.24 | 1423744_._3_._peg_._1476 or 1423744_._3_._peg_._1828 | -
Glycocholate amidohydrolase | H2O + Glycocholate <-> Glycine + Cholate | cytosol | 3.5.1.24 | 1423744_._3_._peg_._1476 or 1423744_._3_._peg_._1828 | -
Glycochenodeoxycholate amidohydrolase | H2O + Glycochenodeoxycholate <-> Glycine + Chenodiol | cytosol | 3.5.1.24 | 1423744_._3_._peg_._1476 or 1423744_._3_._peg_._1828 | -

Subsystem: Primary bile acid biosynthesis